One subsystem of output_orthofinder_from_CFT073 (PaulineGHG/aucomana), a genome-scale metabolic model of an organism or community that the file does not name: 9 reactions and 14 genes.

1. Enolase
   2-phospho-D-glycerate <-> H2O + phosphoenolpyruvate  (cytosol)
   Genes: EC042_2978

2. Pyruvate kinase I
   H+ + phosphoenolpyruvate + ADP -> pyruvate + ATP  (cytosol)
   Genes: (EC042_1843) or (EC042_2021)

3. Probable phosphoglycerate mutase 2
   2-phospho-D-glycerate <-> 3-phospho-D-glycerate  (cytosol)
   Genes: (EC042_3922) or (EC042_4892) or (EC042_0775)

4. Transketolase 1
   D-sedoheptulose 7-phosphate + D-glyceraldehyde 3-phosphate <-> D-ribose 5-phosphate + D-xylulose 5-phosphate  (cytosol)
   Genes: (EC042_2664) or (EC042_3144) or (EC042_2664)

5. Ribose 5-phosphate isomerase A
   D-ribose 5-phosphate <-> D-ribulose 5-phosphate  (cytosol)
   Genes: (EC042_3124) or (EC042_4457)

6. Probable phosphoribulokinase
   D-ribulose 5-phosphate + ATP <-> H+ + D-ribulose-1,5-bisphosphate + ADP  (cytosol)
   Genes: EC042_3617

7. Ribulose-phosphate 3-epimerase
   D-ribulose 5-phosphate <-> D-xylulose 5-phosphate  (cytosol)
   Genes: EC042_3647

8. Transketolase 1
   D-erythrose 4-phosphate + D-xylulose 5-phosphate <-> β-D-fructofuranose 6-phosphate + D-glyceraldehyde 3-phosphate  (cytosol)
   Genes: (EC042_2664) or (EC042_3144) or (EC042_2664)

9. Transaldolase B
   D-sedoheptulose 7-phosphate + D-glyceraldehyde 3-phosphate <-> β-D-fructofuranose 6-phosphate + D-erythrose 4-phosphate  (cytosol)
   Genes: (EC042_0009) or (EC042_2663)

Genes: EC042_2664, EC042_3144, EC042_2978, EC042_3922, EC042_4892, EC042_0775, EC042_1843, EC042_2021, EC042_3617, EC042_3124, EC042_4457, EC042_3647, EC042_0009, EC042_2663

Subsystem: Rubisco shunt